gapfilled_cpd00264_c0 (C-CoMP-STC/GEM-mit1002): Reactions with no subsystem (part 1 of 2)
Organism: an organism or community that the file does not name
316 reactions and 235 genes.

1. FACOAL160(ISO) (rxn05250_c0), EC 6.2.1.3
   ATP + CoA + fa6 -> PPi + AMP + fa6coa  (cytosol)
   Genes: 2502 or 3251 or 2279 or 2454 or 744 or 2455 or 781

2. isohexadecanoyl-glycerol-3-phosphate O-acyltransferase (rxn10210_c0), EC 2.3.1.15
   Glycerol-3-phosphate + fa6coa -> CoA + 1-isohexadecanoyl-sn-glycerol 3-phosphate  (cytosol)
   Genes: 3918

3. [Acyl-carrier-protein] acetyltransferase (rxn05457_c0)
   CoA + Myristoyl-ACP <-> Myristoyl-CoA + ACP  (cytosol)
   Genes: 1663

4. myristoyl-CoA hydrolase (rxn08441_c0), EC 3.1.2.2
   H2O + Myristoyl-CoA -> CoA + H+ + Myristic acid  (cytosol)
   Genes: 1938

5. Lysophospholipase L2 (2-acylglycerophosphoethanolamine, n-C14:0) (rxn08839_c0), EC 3.1.1.5
   H2O + 2-Acyl-sn-glycero-3-phosphoethanolamine tetradecanoyl <-> H+ + Glycerophosphoethanolamine + Myristic acid  (cytosol)
   Genes: 465 or 1262 or 2939

6. Lysophospholipase L1 (2-acylglycerophosphoethanolamine, n-C16:1) (periplasm) (rxn08807_c0), EC 3.1.1.5
   H2O + 1-Acyl-sn-glycero-3-phosphoethanolamine hexadec-9-enoyl <-> H+ + Glycerophosphoethanolamine + hexadecenoate  (cytosol)
   Genes: 465 or 1262 or 2939

7. Lysophospholipase L2 (2-acylglycerophosphoethanolamine, n-C12:0) (rxn08838_c0), EC 3.1.1.5
   H2O + 2-Acyl-sn-glycero-3-phosphoethanolamine dodecanoyl <-> H+ + Glycerophosphoethanolamine + ddca  (cytosol)
   Genes: 465 or 1262 or 2939

8. Lysophospholipase L1 (2-acylglycerophosphoethanolamine, n-C18:1) (periplasm) (rxn08809_c0), EC 3.1.1.5
   H2O + L-2-Lysophosphatidylethanolamine <-> H+ + Glycerophosphoethanolamine + octadecenoate  (cytosol)
   Genes: 465 or 1262 or 2939

9. Lysophospholipase L2 (2-acylglycerophosphoethanolamine, n-C16:0) (rxn08841_c0), EC 3.1.1.5
   H2O + 2-Acyl-sn-glycero-3-phosphoethanolamine (n-C16:0) <-> H+ + Palmitate + Glycerophosphoethanolamine  (cytosol)
   Genes: 465 or 1262 or 2939

10. Lysophospholipase L1 (2-acylglycerophosphotidate, n-C16:0) (periplasm) (rxn08799_c0), EC 3.1.1.5
   H2O + 1-hexadecanoyl-sn-glycerol 3-phosphate <-> 2 H+ + Glycerol-3-phosphate + Palmitate  (cytosol)
   Genes: 465 or 1262 or 2939

11. isopentadecanoyl-CDPdiacylglycerol:sn-glycerol-3-phosphate 3-phosphatidyltransferase (rxn10262_c0), EC 2.7.8.5
   Glycerol-3-phosphate + CDP-1,2-diisopentadecanoylglycerol <-> CMP + Diisopentadecanoylphosphatidylglycerophosphate  (cytosol)
   Genes: 2069

12. isopentadecanoyl-Phosphatidylglycerophosphate phosphohydrolase (rxn10268_c0), EC 3.1.3.27
   H2O + Diisopentadecanoylphosphatidylglycerophosphate -> Phosphate + H+ + Diisopentadecanoylphosphatidylglycerol  (cytosol)
   Genes: 2604

13. anteisopentadecanoyl-glycerol-3-phosphate O-acyltransferase (rxn10209_c0), EC 2.3.1.15
   Glycerol-3-phosphate + fa4coa -> CoA + 1-anteisopentadecanoyl-sn-glycerol 3-phosphate  (cytosol)
   Genes: 3918

14. isoheptadecanoyl-glycerol-3-phosphate O-acyltransferase (rxn10205_c0), EC 2.3.1.15
   Glycerol-3-phosphate + fa11coa -> CoA + 1-isoheptadecanoyl-sn-glycerol 3-phosphate  (cytosol)
   Genes: 3918

15. Lysophospholipase L2 (2-acylglycerophosphotidate, n-C12:0) (rxn08817_c0), EC 3.1.1.5
   H2O + 2-dodecanoyl-sn-glycerol 3-phosphate <-> 2 H+ + Glycerol-3-phosphate + ddca  (cytosol)
   Genes: 465 or 1262 or 2939

16. Lysophospholipase L1 (2-acylglycerophosphotidate, n-C12:0) (periplasm) (rxn08796_c0), EC 3.1.1.5
   H2O + 1-dodecanoyl-sn-glycerol 3-phosphate <-> H+ + Glycerol-3-phosphate + ddca  (cytosol)
   Genes: 465 or 1262 or 2939

17. Lysophospholipase L2 (2-acylglycerophosphotidate, n-C18:1) (rxn08823_c0), EC 3.1.1.5
   H2O + 2-octadec-11-enoyl-sn-glycerol 3-phosphate <-> 2 H+ + Glycerol-3-phosphate + octadecenoate  (cytosol)
   Genes: 465 or 1262 or 2939

18. Lysophospholipase L1 (2-acylglycerophosphotidate, n-C18:1) (periplasm) (rxn08802_c0), EC 3.1.1.5
   H2O + 1-octadec-11-enoyl-sn-glycerol 3-phosphate <-> 2 H+ + Glycerol-3-phosphate + octadecenoate  (cytosol)
   Genes: 465 or 1262 or 2939

19. anteisopentadecanoyl-CDPdiacylglycerol:sn-glycerol-3-phosphate 3-phosphatidyltransferase (rxn10263_c0), EC 2.7.8.5
   Glycerol-3-phosphate + CDP-1,2-dianteisopentadecanoylglycerol <-> CMP + Dianteisopentadecanoylphosphatidylglycerophosphate  (cytosol)
   Genes: 2069

20. anteisopentadecanoyl-Phosphatidylglycerophosphate phosphohydrolase (rxn10269_c0), EC 3.1.3.27
   H2O + Dianteisopentadecanoylphosphatidylglycerophosphate -> Phosphate + H+ + Dianteisopentadecanoylphosphatidylglycerol  (cytosol)
   Genes: 2604

21. glycerol-3-phosphate acyltransferase (C18:0) (rxn08551_c0), EC 2.3.1.15
   H+ + Glycerol-3-phosphate + Octadecanoyl-ACP -> ACP + 1-octadecanoyl-sn-glycerol 3-phosphate  (cytosol)
   Genes: 3918

22. stearyl-ACP:[acyl-carrier-protein] transferase (rxn05459_c0), EC 2.3.1.3
   CoA + H+ + Octodecanoyl-ACP <-> strcoa + ACP  (cytosol)
   Genes: 1663

23. acyl-[acyl-carrier-protein] synthetase  (n-C16:1) (rxn08017_c0), EC 6.2.1.20
   ATP + ACP + hexadecenoate -> PPi + AMP + 2 H+ + Hexadecenoyl-ACP  (cytosol)
   Genes: 1665

24. glycerol-3-phosphate acyltransferase (C16:1) (rxn08550_c0), EC 2.3.1.15
   2 H+ + Glycerol-3-phosphate + Hexadecenoyl-ACP -> ACP + 1-hexadec-9-enoyl-sn-glycerol 3-phosphate  (cytosol)
   Genes: 3918

25. laurate-[acyl-carrier-protein] ligase (rxn08020_c0), EC 6.2.1.20
   ATP + ddca + ACP -> PPi + AMP + H+ + Dodecanoyl-ACP  (cytosol)
   Genes: 1665

26. glycerol-3-phosphate acyltransferase (C12:0) (rxn08546_c0), EC 2.3.1.15
   Glycerol-3-phosphate + Dodecanoyl-ACP -> ACP + 1-dodecanoyl-sn-glycerol 3-phosphate  (cytosol)
   Genes: 3918 or 1665

27. acyl-[acyl-carrier-protein] synthetase  (n-C14:1) (rxn08015_c0), EC 6.2.1.20
   ATP + ACP + tetradecenoate -> PPi + AMP + 2 H+ + Tetradecenoyl-ACP  (cytosol)
   Genes: 1665

28. glycerol-3-phosphate acyltransferase (C14:1) (rxn08548_c0), EC 2.3.1.15
   2 H+ + Glycerol-3-phosphate + Tetradecenoyl-ACP -> ACP + 1-tetradec-7-enoyl-sn-glycerol 3-phosphate  (cytosol)
   Genes: 1665 or 3918

29. GramNegativeBiomass (bio1)
   0.031 DNA + 0.563 Protein + 0.21 mRNA + 0.00280458 CoA + 0.00280458 ACP + 0.00280458 NAD + 0.00280458 NADP + 0.00280458 K+ + 0.00280458 Mg + 0.00280458 fe3 + 0.00280458 Ca2+ + 0.00280458 Cl- + 0.00280458 Co2+ + 0.00280458 Cu2+ + 0.00280458 FAD + 0.00280458 Fe2+ + 0.00280458 Mn2+ + 0.00280458 Sulfate + 0.00280458 Zn2+ + 0.00280458 Pyridoxal phosphate + 0.00280458 Riboflavin + 0.00280458 S-Adenosyl-L-methionine + 0.00280458 10-Formyltetrahydrofolate + 0.00280458 Tetrahydrofolate + 0.00280458 5-Methyltetrahydrofolate + 0.00280458 GSH + 0.00280458 Heme + 0.00280458 Siroheme + 0.00280458 Spermidine + 0.00280458 Putrescine + 0.00280458 TPP + 0.00280458 Ubiquinone-8 + 0.00280458 2-Demethylmenaquinone 8 + 0.00280458 Menaquinone 8 + 0.00280458 Calomide + 0.00280458 BIOT + 0.00280458 UDP-N-acetylglucosamine + 0.00280458 FMN + 0.0311018 Stearoylcardiolipin (B. subtilis) + 0.0311018 Phosphatidylglycerol dioctadecanoyl + 0.0311018 phosphatidylethanolamine dioctadecanoyl + 0.0250024 core oligosaccharide lipid A + 0.0250024 Bactoprenyl diphosphate + 0.0250024 Peptidoglycan polymer (n subunits) + 40 ATP + 40 H2O -> 0.00280458 apo-ACP + 39.9972 Phosphate + 0.00280458 Dimethylbenzimidazole + 0.00280458 Cobinamide + 0.0250024 Peptidoglycan polymer (n-1 subunits) + 40 ADP + 40 H+ + Biomass  (cytosol)

30. Peptidoglycan subunit synthesis (rxn10199_c0)
   Undecaprenyl-diphospho-N-acetylmuramoyl--N-acetylglucosamine-L-ala-D-glu-meso-2-6-diaminopimeloyl-D-ala-D-ala + Peptidoglycan polymer (n-1 subunits) <-> Bactoprenyl diphosphate + Peptidoglycan polymer (n subunits)  (cytosol)
   Genes: 392 or 438

31. Lysophospholipase L1 (2-acylglycerophosphotidate, n-C14:1) (periplasm) (rxn08798_c0), EC 3.1.1.5
   H2O + 1-tetradec-7-enoyl-sn-glycerol 3-phosphate -> 2 H+ + Glycerol-3-phosphate + tetradecenoate  (cytosol)
   Genes: 465 or 1262 or 2939

32. Phosphatidylglycerol synthase (n-C16:0) (rxn09111_c0), EC 2.7.8.5
   Glycerol-3-phosphate + CDP-1,2-dihexadecanoylglycerol <-> CMP + Phosphatidylglycerophosphate dihexadecanoyl  (cytosol)
   Genes: 2069

33. phosphatidylglycerol phosphate phosphatase (n-C16:0) (rxn09104_c0), EC 3.1.3.27
   H2O + Phosphatidylglycerophosphate dihexadecanoyl -> Phosphate + H+ + Phosphatidylglycerol dihexadecanoyl  (cytosol)
   Genes: 2604

34. apolipoprotein N-acyltransferase (phosphatidylglycerol, periplasm) (rxn08120_c0)
   applipoprotein + Phosphatidylglycerol dihexadecanoyl <-> H+ + Lipoprotein + 2-Acyl-sn-glycero-3-phosphoglycerol hexadecanoyl  (cytosol)
   Genes: 1423

35. apolipoprotein N-acyltransferase (phosphatidylethanolamine, periplasm) (rxn08119_c0)
   applipoprotein + phosphatidylethanolamine dihexadecanoyl <-> H+ + Lipoprotein + 2-Acyl-sn-glycero-3-phosphoethanolamine (n-C16:0)  (cytosol)
   Genes: 1423

36. Lysophospholipase L2 (2-acylglycerophosphoglycerol, n-C16:0) (rxn08848_c0), EC 3.1.1.5
   H2O + 2-Acyl-sn-glycero-3-phosphoglycerol hexadecanoyl <-> H+ + Palmitate + Glycerophosphoglycerol  (cytosol)
   Genes: 465 or 1262 or 2939

37. Lysophospholipase L2 (2-acylglycerophosphotidate, n-C16:0) (rxn08820_c0), EC 3.1.1.5
   H2O + 2-hexadecanoyl-sn-glycerol 3-phosphate <-> 2 H+ + Glycerol-3-phosphate + Palmitate  (cytosol)
   Genes: 465 or 1262 or 2939

38. Phosphatidylglycerol synthase (n-C18:1) (rxn09114_c0), EC 2.7.8.5
   Glycerol-3-phosphate + CDP-1,2-dioctadec-11-enoylglycerol <-> CMP + Phosphatidylglycerophosphate dioctadec-11-enoyl  (cytosol)
   Genes: 2069

39. phosphatidylglycerol phosphate phosphatase (n-C18:1) (rxn09107_c0), EC 3.1.3.27
   H2O + Phosphatidylglycerophosphate dioctadec-11-enoyl -> Phosphate + H+ + Phosphatidylglycerol dioctadec-11-enoyl  (cytosol)
   Genes: 2604

40. Lysophospholipase L2 (2-acylglycerophosphotidate, n-C18:0) (rxn08822_c0), EC 3.1.1.5
   H2O + 2-octadecanoyl-sn-glycerol 3-phosphate <-> 2 H+ + Glycerol-3-phosphate + ocdca  (cytosol)
   Genes: 465 or 1262 or 2939

41. isopentadecanoyl-glycerol-3-phosphate O-acyltransferase (rxn10208_c0), EC 2.3.1.15
   Glycerol-3-phosphate + fa3coa -> CoA + 1-isopentadecanoyl-sn-glycerol 3-phosphate  (cytosol)
   Genes: 3918

42. Lysophospholipase L1 (2-acylglycerophosphotidate, n-C18:0) (periplasm) (rxn08801_c0), EC 3.1.1.5
   H2O + 1-octadecanoyl-sn-glycerol 3-phosphate <-> H+ + Glycerol-3-phosphate + ocdca  (cytosol)
   Genes: 465 or 1262 or 2939

43. isohexadecanoyl-CDPdiacylglycerol:sn-glycerol-3-phosphate 3-phosphatidyltransferase (rxn10264_c0), EC 2.7.8.5
   Glycerol-3-phosphate + CDP-1,2-diisohexadecanoylglycerol <-> CMP + Diisohexadecanoylphosphatidylglycerophosphate  (cytosol)
   Genes: 2069

44. isohexadecanoyl-Phosphatidylglycerophosphate phosphohydrolase (rxn10270_c0), EC 3.1.3.27
   H2O + Diisohexadecanoylphosphatidylglycerophosphate -> Phosphate + H+ + Diisohexadecanoylphosphatidylglycerol  (cytosol)
   Genes: 2604

45. Lysophospholipase L2 (2-acylglycerophosphotidate, n-C16:1) (rxn08821_c0), EC 3.1.1.5
   H2O + 2-hexadec-9-enoyl-sn-glycerol 3-phosphate <-> 2 H+ + Glycerol-3-phosphate + hexadecenoate  (cytosol)
   Genes: 465 or 1262 or 2939

46. glycerol-3-phosphate dehydrogenase (menaquinone-8) (rxn08557_c0), EC 1.1.99.5
   Glycerol-3-phosphate + Menaquinone 8 -> Glycerone-phosphate + Menaquinol 8  (cytosol)
   Genes: 193

47. Glycerone phosphate phosphohydrolase (alkaline optimum) (rxn00743_c0), EC 3.1.3.1, 3.1.3.2
   H2O + Glycerone-phosphate -> Phosphate + Glycerone  (cytosol)
   Genes: 2338 or 2948 or 2731

48. fumarate reductase (rxn08527_c0), EC 1.3.99.1
   Fumarate + Menaquinol 8 <-> Succinate + Menaquinone 8  (cytosol)
   Genes: 1866 and 1865

49. fumarate reductase (rxn08528_c0), EC 1.3.99.1
   Fumarate + 2-Demethylmenaquinol 8 <-> Succinate + 2-Demethylmenaquinone 8  (cytosol)
   Genes: 1866 and 1865

50. quinone reductase (rxn08976_c0), EC 1.6.5.2, 1.6.5.3
   NADH + H+ + 2-Demethylmenaquinone 8 -> NAD + 2-Demethylmenaquinol 8  (cytosol)
   Genes: 3764

51. NADH dehydrogenase (menaquinone-8 & 0 protons) (rxn08971_c0), EC 1.6.5.3
   NADH + H+ + Menaquinone 8 -> NAD + Menaquinol 8  (cytosol)
   Genes: 3764

52. dihydroorotic acid (menaquinone-8) (rxn08336_c0), EC 1.3.3.1
   S-Dihydroorotate + Menaquinone 8 -> Orotate + Menaquinol 8  (cytosol)
   Genes: 1954

53. L-Lactate dehydrogenase (menaquinone) (rxn08793_c0), EC 1.1.2.3
   L-Lactate + Menaquinone 8 -> Pyruvate + Menaquinol 8  (cytosol)
   Genes: 3189 or 3602 or 3221

54. UTP:pyruvate 2-O-phosphotransferase (rxn00460_c0), EC 2.7.1.40
   Pyruvate + UTP -> UDP + Phosphoenolpyruvate + H+  (cytosol)
   Genes: 2326

55. CTP:pyruvate 2-O-phosphotransferase (rxn00411_c0), EC 2.7.1.40
   Pyruvate + CTP -> Phosphoenolpyruvate + H+ + CDP  (cytosol)
   Genes: 2326

56. Phosphatidylglycerol synthase (n-C18:0) (rxn09113_c0), EC 2.7.8.5
   Glycerol-3-phosphate + CDP-1,2-dioctadecanoylglycerol <-> CMP + Phosphatidylglycerophosphate dioctadecanoyl  (cytosol)
   Genes: 2069

57. phosphatidylglycerol phosphate phosphatase (n-C18:0) (rxn09106_c0), EC 3.1.3.27
   H2O + Phosphatidylglycerophosphate dioctadecanoyl -> Phosphate + H+ + Phosphatidylglycerol dioctadecanoyl  (cytosol)
   Genes: 2604

58. glycerol-3-phosphate acyltransferase (C14:0) (rxn08547_c0), EC 2.3.1.15
   Glycerol-3-phosphate + Myristoyl-ACP -> ACP + 1-tetradecanoyl-sn-glycerol 3-phosphate  (cytosol)
   Genes: 3918

59. 1-tetradecanoyl-sn-glycerol 3-phosphate O-acyltransferase (n-C14:0) (rxn08084_c0), EC 2.3.1.51
   H+ + Myristoyl-ACP + 1-tetradecanoyl-sn-glycerol 3-phosphate -> ACP + 1,2-ditetradecanoyl-sn-glycerol 3-phosphate  (cytosol)
   Genes: 3084

60. CDP-diacylglycerol synthetase (n-C14:0) (rxn08307_c0), EC 2.7.7.41
   CTP + 1,2-ditetradecanoyl-sn-glycerol 3-phosphate -> PPi + H+ + CDP-1,2-ditetradecanoylglycerol  (cytosol)
   Genes: 983

61. Phosphatidylserine syntase (n-C14:0) (rxn09206_c0), EC 2.7.8.8
   L-Serine + CDP-1,2-ditetradecanoylglycerol -> CMP + 2 H+ + phosphatidylserine ditetradecanoyl  (cytosol)
   Genes: 2578

62. Phosphatidylserine decarboxylase (n-C14:0) (rxn09198_c0), EC 4.1.1.65
   2 H+ + phosphatidylserine ditetradecanoyl -> CO2 + phosphatidylethanolamine ditetradecanoyl  (cytosol)
   Genes: 480

63. Phosphatidylglycerol synthase (n-C14:0) (rxn09109_c0), EC 2.7.8.5
   Glycerol-3-phosphate + CDP-1,2-ditetradecanoylglycerol <-> CMP + Phosphatidylglycerophosphate ditetradecanoyl  (cytosol)
   Genes: 2069

64. phosphatidylglycerol phosphate phosphatase (n-C14:0) (rxn09102_c0), EC 3.1.3.27
   H2O + Phosphatidylglycerophosphate ditetradecanoyl -> Phosphate + H+ + Phosphatidylglycerol ditetradecanoyl  (cytosol)
   Genes: 2604

65. Lysophospholipase L1 (2-acylglycerophosphotidate, n-C14:0) (periplasm) (rxn08797_c0), EC 3.1.1.5
   H2O + 1-tetradecanoyl-sn-glycerol 3-phosphate <-> H+ + Glycerol-3-phosphate + Myristic acid  (cytosol)
   Genes: 465 or 1262 or 2939

66. isotetradecanoyl-glycerol-3-phosphate O-acyltransferase (rxn10207_c0), EC 2.3.1.15
   Glycerol-3-phosphate + fa1coa -> CoA + 1-isotetradecanoyl-sn-glycerol 3-phosphate  (cytosol)
   Genes: 3918

67. myristoyl-glycerol-3-phosphate O-acyltransferase (rxn10203_c0), EC 2.3.1.15
   Glycerol-3-phosphate + Myristoyl-CoA -> CoA + 1-tetradecanoyl-sn-glycerol 3-phosphate  (cytosol)
   Genes: 3918

68. glycerol-3-phosphate acyltransferase (C18:1) (rxn08552_c0), EC 2.3.1.15
   2 H+ + Glycerol-3-phosphate + Octadecenoyl-ACP -> ACP + 1-octadec-11-enoyl-sn-glycerol 3-phosphate  (cytosol)
   Genes: 3918

69. 1-octadec-7-enoyl-sn-glycerol 3-phosphate O-acyltransferase (n-C18:1) (rxn08089_c0), EC 2.3.1.51
   H+ + Octadecenoyl-ACP + 1-octadec-11-enoyl-sn-glycerol 3-phosphate -> ACP + 1,2-dioctadec-11-enoyl-sn-glycerol 3-phosphate  (cytosol)
   Genes: 3084

70. diacylglycerol kinase (n-C18:1) (rxn08300_c0), EC 2.7.1.107
   ATP + 1,2-Diacyl-sn-glycerol dioctadec-11-enoyl <-> ADP + 1,2-dioctadec-11-enoyl-sn-glycerol 3-phosphate  (cytosol)
   Genes: 2042 or 292

71. CDP-diacylglycerol synthetase (n-C18:1) (rxn08312_c0), EC 2.7.7.41
   CTP + 1,2-dioctadec-11-enoyl-sn-glycerol 3-phosphate -> PPi + H+ + CDP-1,2-dioctadec-11-enoylglycerol  (cytosol)
   Genes: 983

72. Phosphatidylserine syntase (n-C18:1) (rxn09211_c0), EC 2.7.8.8
   L-Serine + CDP-1,2-dioctadec-11-enoylglycerol -> CMP + 2 H+ + phosphatidylserine dioctadec-11-enoyl  (cytosol)
   Genes: 2578

73. Phosphatidylserine decarboxylase (n-C18:1) (rxn09203_c0), EC 4.1.1.65
   2 H+ + phosphatidylserine dioctadec-11-enoyl -> CO2 + phosphatidylethanolamine dioctadec-11-enoyl  (cytosol)
   Genes: 480

74. Phosphatidylglycerol synthase (n-C14:1) (rxn09110_c0), EC 2.7.8.5
   Glycerol-3-phosphate + CDP-1,2-ditetradec-7-enoylglycerol <-> CMP + Phosphatidylglycerophosphate ditetradec-7-enoyl  (cytosol)
   Genes: 2069

75. phosphatidylglycerol phosphate phosphatase (n-C14:1) (rxn09103_c0), EC 3.1.3.27
   H2O + Phosphatidylglycerophosphate ditetradec-7-enoyl -> Phosphate + H+ + Phosphatidylglycerol ditetradec-7-enoyl  (cytosol)
   Genes: 2604

76. Lysophospholipase L2 (2-acylglycerophosphotidate, n-C14:0) (rxn08818_c0), EC 3.1.1.5
   H2O + 2-tetradecanoyl-sn-glycerol 3-phosphate <-> 2 H+ + Glycerol-3-phosphate + Myristic acid  (cytosol)
   Genes: 465 or 1262 or 2939

77. Glycerophosphodiester phosphodiesterase (Glycerophosphoserine) (rxn08668_c0), EC 3.1.4.46
   H2O + Glycerophosphoserine <-> L-Serine + H+ + Glycerol-3-phosphate  (cytosol)
   Genes: 478

78. isohexadecanoyl-CDPdiacylglycerol-serine O-phosphatidyltransferase (rxn10231_c0), EC 2.7.8.8
   L-Serine + CDP-1,2-diisohexadecanoylglycerol -> CMP + 2 H+ + Diisohexadecanoylphosphatidylserine  (cytosol)
   Genes: 2578

79. isohexadecanoyl-phosphatidylserine decarboxylase (rxn10237_c0), EC 4.1.1.65
   2 H+ + Diisohexadecanoylphosphatidylserine -> CO2 + Diisohexadecanoylphosphatidylethanolamine  (cytosol)
   Genes: 480

80. isotetradecanoyl-CDPdiacylglycerol-serine O-phosphatidyltransferase (rxn10228_c0), EC 2.7.8.8
   L-Serine + CDP-1,2-diisotetradecanoylglycerol -> CMP + 2 H+ + Diisotetradecanoylphosphatidylserine  (cytosol)
   Genes: 2578

81. isotetradecanoyl-phosphatidylserine decarboxylase (rxn10234_c0), EC 4.1.1.65
   2 H+ + Diisotetradecanoylphosphatidylserine -> CO2 + Diisotetradecanoylphosphatidylethanolamine  (cytosol)
   Genes: 480

82. Phosphatidylserine syntase (n-C16:1) (rxn09209_c0), EC 2.7.8.8
   L-Serine + CDP-1,2-dihexadec-9-enoylglycerol -> CMP + 2 H+ + phosphatidylserine dihexadec-9-enoyl  (cytosol)
   Genes: 2578

83. Phosphatidylserine decarboxylase (n-C16:1) (rxn09201_c0), EC 4.1.1.65
   2 H+ + phosphatidylserine dihexadec-9-enoyl -> CO2 + phosphatidylethanolamine dihexadec-9enoyl  (cytosol)
   Genes: 480

84. anteisopentadecanoyl-CDPdiacylglycerol-serine O-phosphatidyltransferase (rxn10230_c0), EC 2.7.8.8
   L-Serine + CDP-1,2-dianteisopentadecanoylglycerol -> CMP + 2 H+ + Dianteisopentadecanoylphosphatidylserine  (cytosol)
   Genes: 2578

85. anteisopentadecanoyl-phosphatidylserine decarboxylase (rxn10236_c0), EC 4.1.1.65
   2 H+ + Dianteisopentadecanoylphosphatidylserine -> CO2 + Dianteisopentadecanoylphosphatidylethanolamine  (cytosol)
   Genes: 480

86. anteisoheptadecanoyl-CDPdiacylglycerol-serine O-phosphatidyltransferase (rxn10227_c0), EC 2.7.8.8
   L-Serine + CDP-1,2-dianteisoheptadecanoylglycerol -> CMP + 2 H+ + Dianteisoheptadecanoylphosphatidylserine  (cytosol)
   Genes: 2578

87. anteisoheptadecanoyl-phosphatidylserine decarboxylase (rxn10233_c0), EC 4.1.1.65
   2 H+ + Dianteisoheptadecanoylphosphatidylserine -> CO2 + Dianteisoheptadecanoylphosphatidylethanolamine  (cytosol)
   Genes: 480

88. Phosphatidylserine syntase (n-C18:0) (rxn09210_c0), EC 2.7.8.8
   L-Serine + CDP-1,2-dioctadecanoylglycerol -> CMP + 2 H+ + phosphatidylserine dioctadecanoyl  (cytosol)
   Genes: 2578

89. Phosphatidylserine decarboxylase (n-C18:0) (rxn09202_c0), EC 4.1.1.65
   2 H+ + phosphatidylserine dioctadecanoyl -> CO2 + phosphatidylethanolamine dioctadecanoyl  (cytosol)
   Genes: 480

90. Phosphatidylserine syntase (n-C12:0) (rxn09205_c0), EC 2.7.8.8
   L-Serine + CDP-1,2-didodecanoylglycerol -> CMP + 2 H+ + phosphatidylserine didodecanoyl  (cytosol)
   Genes: 2578

91. Phosphatidylserine decarboxylase (n-C12:0) (rxn09197_c0), EC 4.1.1.65
   2 H+ + phosphatidylserine didodecanoyl -> CO2 + phosphatidylethanolamine didodecanoyl  (cytosol)
   Genes: 480

92. isopentadecanoyl-CDPdiacylglycerol-serine O-phosphatidyltransferase (rxn10229_c0), EC 2.7.8.8
   L-Serine + CDP-1,2-diisopentadecanoylglycerol -> CMP + 2 H+ + Diisopentadecanoylphosphatidylserine  (cytosol)
   Genes: 2578

93. isopentadecanoyl-phosphatidylserine decarboxylase (rxn10235_c0), EC 4.1.1.65
   2 H+ + Diisopentadecanoylphosphatidylserine -> CO2 + Diisopentadecanoylphosphatidylethanolamine  (cytosol)
   Genes: 480

94. isoheptadecanoyl-CDPdiacylglycerol-serine O-phosphatidyltransferase (rxn10226_c0), EC 2.7.8.8
   L-Serine + CDP-1,2-diisoheptadecanoylglycerol -> CMP + 2 H+ + Diisoheptadecanoylphosphatidylserine  (cytosol)
   Genes: 2578

95. isoheptadecanoyl-phosphatidylserine decarboxylase (rxn10232_c0), EC 4.1.1.65
   2 H+ + Diisoheptadecanoylphosphatidylserine -> CO2 + Diisoheptadecanoylphosphatidylethanolamine  (cytosol)
   Genes: 480

96. Phosphatidylserine syntase (n-C14:1) (rxn09207_c0), EC 2.7.8.8
   L-Serine + CDP-1,2-ditetradec-7-enoylglycerol -> CMP + 2 H+ + phosphatidylserine ditetradec-7-enoyl  (cytosol)
   Genes: 2578

97. Phosphatidylserine decarboxylase (n-C14:1) (rxn09199_c0), EC 4.1.1.65
   2 H+ + phosphatidylserine ditetradec-7-enoyl -> CO2 + phosphatidylethanolamine ditetradec-7-enoyl  (cytosol)
   Genes: 480

98. Phosphatidylserine syntase (n-C16:0) (rxn09208_c0), EC 2.7.8.8
   L-Serine + CDP-1,2-dihexadecanoylglycerol -> CMP + 2 H+ + phosphatidylserine dihexadecanoyl  (cytosol)
   Genes: 2578

99. Phosphatidylserine decarboxylase (n-C16:0) (rxn09200_c0), EC 4.1.1.65
   2 H+ + phosphatidylserine dihexadecanoyl -> CO2 + phosphatidylethanolamine dihexadecanoyl  (cytosol)
   Genes: 480

100. Protein synthesis (B. subtilis) (rxn05296_c0)
   0.388589 L-Glutamate + 0.904338 Glycine + 0.759012 L-Alanine + 0.506271 L-Lysine + 0.356206 L-Aspartate + 0.437557 L-Arginine + 0.388589 L-Glutamine + 0.318295 L-Serine + 0.226677 L-Methionine + 0.0837204 L-Tryptophan + 0.274066 L-Phenylalanine + 0.21404 L-Tyrosine + 0.135058 L-Cysteine + 0.665814 L-Leucine + 0.140587 L-Histidine + 0.326983 L-Proline + 0.356206 L-Asparagine + 0.624744 L-Valine + 0.374372 L-Threonine + 0.428869 L-Isoleucine <-> Protein + 7.91 H2O  (cytosol)
   Genes: (2689 and 1182 and 2406 and 5 and 3696 and 2415 and 3614 and 369 and 561 and 3474 and 3476 and 978 and 716 and 3479 and 1541 and 1538 and 3471 and 793 and 1289 and 373 and 1660 and 1540 and 370 and 365 and 792 and 366 and 3090 and 3045 and 1159 and 3482 and 4011 and 3695 and 424 and 368 and 3480 and 2652 and 3473 and 1271 and 367 and 1780 and 51 and 1100 and 372 and 18 and 2655 and 375 and 1268 and 3615 and 3477 and 6 and 1327 and 3478 and 3697 and 3609 and 1572 and 1702 and 3475 and 3467 and 3469 and 1354 and 3546 and 50 and 3610 and 1571 and 3470 and 371 and 2091 and 374 and 560 and 3481) or 994 or 1445 or 3616 or 3613

101. anteisoheptadecanoyl-glycerol-3-phosphate O-acyltransferase (rxn10206_c0), EC 2.3.1.15
   Glycerol-3-phosphate + fa12coa -> CoA + 1-anteisoheptadecanoyl-sn-glycerol 3-phosphate  (cytosol)
   Genes: 3918

102. glycerol-3-phosphate: acyl-coa acyltransferase (16:0) (rxn10202_c0), EC 2.3.1.15
   H+ + Glycerol-3-phosphate + Palmitoyl-CoA -> CoA + 1-hexadecanoyl-sn-glycerol 3-phosphate  (cytosol)
   Genes: 3918

103. anteisoheptadecanoyl-CDPdiacylglycerol:sn-glycerol-3-phosphate 3-phosphatidyltransferase (rxn10260_c0), EC 2.7.8.5
   Glycerol-3-phosphate + CDP-1,2-dianteisoheptadecanoylglycerol <-> CMP + Dianteisoheptadecanoylphosphatidylglycerophosphate  (cytosol)
   Genes: 2069

104. anteisoheptadecanoyl-Phosphatidylglycerophosphate phosphohydrolase (rxn10266_c0), EC 3.1.3.27
   H2O + Dianteisoheptadecanoylphosphatidylglycerophosphate -> Phosphate + H+ + Dianteisoheptadecanoylphosphatidylglycerol  (cytosol)
   Genes: 2604

105. isoheptadecanoyl-CDPdiacylglycerol:sn-glycerol-3-phosphate 3-phosphatidyltransferase (rxn10259_c0), EC 2.7.8.5
   Glycerol-3-phosphate + CDP-1,2-diisoheptadecanoylglycerol <-> CMP + Diisoheptadecanoylphosphatidylglycerophosphate  (cytosol)
   Genes: 2069

106. isoheptadecanoyl-Phosphatidylglycerophosphate phosphohydrolase (rxn10265_c0), EC 3.1.3.27
   H2O + Diisoheptadecanoylphosphatidylglycerophosphate -> Phosphate + H+ + Diisoheptadecanoylphosphatidylglycerol  (cytosol)
   Genes: 2604

107. glycerol-3-phosphate acyltransferase (C16:0) (rxn08549_c0), EC 2.3.1.15
   2 H+ + Glycerol-3-phosphate + Palmitoyl-ACP -> ACP + 1-hexadecanoyl-sn-glycerol 3-phosphate  (cytosol)
   Genes: 3918 or 1665

108. Lysophospholipase L1 (2-acylglycerophosphotidate, n-C16:1) (periplasm) (rxn08800_c0), EC 3.1.1.5
   H2O + 1-hexadec-9-enoyl-sn-glycerol 3-phosphate <-> 2 H+ + Glycerol-3-phosphate + hexadecenoate  (cytosol)
   Genes: 465 or 1262 or 2939

109. isotetradecanoyl-CDPdiacylglycerol:sn-glycerol-3-phosphate 3-phosphatidyltransferase (rxn10261_c0), EC 2.7.8.5
   Glycerol-3-phosphate + CDP-1,2-diisotetradecanoylglycerol <-> CMP + Diisotetradecanoylphosphatidylglycerophosphate  (cytosol)
   Genes: 2069

110. isotetradecanoyl-Phosphatidylglycerophosphate phosphohydrolase (rxn10267_c0), EC 3.1.3.27
   H2O + Diisotetradecanoylphosphatidylglycerophosphate -> Phosphate + H+ + Diisotetradecanoylphosphatidylglycerol  (cytosol)
   Genes: 2604

111. Phosphatidylglycerol synthase (n-C12:0) (rxn09108_c0), EC 2.7.8.5
   Glycerol-3-phosphate + CDP-1,2-didodecanoylglycerol <-> CMP + Phosphatidylglycerophosphate didodecanoyl  (cytosol)
   Genes: 2069

112. phosphatidylglycerol phosphate phosphatase (n-C14:0) (rxn09101_c0), EC 3.1.3.27
   H2O + Phosphatidylglycerophosphate didodecanoyl -> Phosphate + H+ + Phosphatidylglycerol didodecanoyl  (cytosol)
   Genes: 2604

113. Phosphatidylglycerol synthase (n-C16:1) (rxn09112_c0), EC 2.7.8.5
   Glycerol-3-phosphate + CDP-1,2-dihexadec-9-enoylglycerol <-> CMP + Phosphatidylglycerophosphate dihexadec-9-enoyl  (cytosol)
   Genes: 2069

114. phosphatidylglycerol phosphate phosphatase (n-C16:1) (rxn09105_c0), EC 3.1.3.27
   H2O + Phosphatidylglycerophosphate dihexadec-9-enoyl -> Phosphate + H+ + Phosphatidylglycerol dihexadec-9-enoyl  (cytosol)
   Genes: 2604

115. Lysophospholipase L1 (2-acylglycerophosphoglycerol, n-C16:1) (periplasm) (rxn08814_c0), EC 3.1.1.5
   H2O + 1-Acyl-sn-glycero-3-phosphoglycerol hexadec-9-enoyl <-> H+ + Glycerophosphoglycerol + hexadecenoate  (cytosol)
   Genes: 465 or 1262 or 2939

116. Glycerophosphodiester phosphodiesterase (Glycerophosphoglycerol) (rxn08669_c0), EC 3.1.4.46
   H2O + Glycerophosphoglycerol -> H+ + Glycerol-3-phosphate + Glycerol  (cytosol)
   Genes: 478

117. Lysophospholipase L2 (2-acylglycerophosphoglycerol, n-C12:0) (rxn08845_c0), EC 3.1.1.5
   H2O + 2-Acyl-sn-glycero-3-phosphoglycerol dodecanoyl <-> H+ + ddca + Glycerophosphoglycerol  (cytosol)
   Genes: 465 or 1262 or 2939

118. Lysophospholipase L1 (2-acylglycerophosphoethanolamine, n-C12:0) (periplasm) (rxn08803_c0), EC 3.1.1.5
   H2O + 1-Acyl-sn-glycero-3-phosphoethanolamine dodecanoyl <-> H+ + Glycerophosphoethanolamine + ddca  (cytosol)
   Genes: 465 or 1262 or 2939

119. Lysophospholipase L2 (2-acylglycerophosphoethanolamine, n-C18:1) (rxn08844_c0), EC 3.1.1.5
   H2O + 2-Acyl-sn-glycero-3-phosphoethanolamine octadec-11-enoyl <-> H+ + Glycerophosphoethanolamine + octadecenoate  (cytosol)
   Genes: 465 or 1262 or 2939

120. Lysophospholipase L2 (2-acylglycerophosphoethanolamine, n-C18:0) (rxn08843_c0), EC 3.1.1.5
   H2O + 2-Acyl-sn-glycero-3-phosphoethanolamine (n-C18:0) <-> H+ + Glycerophosphoethanolamine + ocdca  (cytosol)
   Genes: 465 or 1262 or 2939

121. Lysophospholipase L1 (2-acylglycerophosphoethanolamine, n-C14:0) (periplasm) (rxn08804_c0), EC 3.1.1.5
   H2O + 1-Acyl-sn-glycero-3-phosphoethanolamine tetradecanoyl <-> H+ + Glycerophosphoethanolamine + Myristic acid  (cytosol)
   Genes: 465 or 1262 or 2939

122. Lysophospholipase L1 (2-acylglycerophosphoethanolamine, n-C16:0) (periplasm) (rxn08806_c0), EC 3.1.1.5
   H2O + 1-Acyl-sn-glycero-3-phosphoethanolamine hexadecanoyl <-> H+ + Palmitate + Glycerophosphoethanolamine  (cytosol)
   Genes: 465 or 1262 or 2939

123. Lysophospholipase L1 (2-acylglycerophosphoglycerol, n-C16:0) (periplasm) (rxn08813_c0), EC 3.1.1.5
   H2O + 1-Acyl-sn-glycero-3-phosphoglycerol hexadecanoyl <-> H+ + Palmitate + Glycerophosphoglycerol  (cytosol)
   Genes: 465 or 1262 or 2939

124. Lysophospholipase L1 (2-acylglycerophosphoglycerol, n-C18:0) (periplasm) (rxn08815_c0), EC 3.1.1.5
   H2O + 1-Acyl-sn-glycero-3-phosphoglycerol octadecanoyl <-> H+ + ocdca + Glycerophosphoglycerol  (cytosol)
   Genes: 465 or 1262 or 2939

125. Phospholipase A1 (phosphatidate, n-C18:0) (periplasm) (rxn09128_c0), EC 3.1.1.32
   H2O + 1,2-dioctadecanoyl-sn-glycerol 3-phosphate <-> H+ + ocdca + 2-octadecanoyl-sn-glycerol 3-phosphate  (cytosol)
   Genes: 2676

126. Lysophospholipase L2 (2-acylglycerophosphoglycerol, n-C18:0) (rxn08850_c0), EC 3.1.1.5
   H2O + 2-Acyl-sn-glycero-3-phosphoglycerol octadecanoyl <-> H+ + ocdca + Glycerophosphoglycerol  (cytosol)
   Genes: 465 or 1262 or 2939

127. Lysophospholipase L1 (2-acylglycerophosphoglycerol, n-C14:1) (periplasm) (rxn08812_c0), EC 3.1.1.5
   H2O + 1-Acyl-sn-glycero-3-phosphoglycerol tetradec-7-enoyl <-> H+ + Glycerophosphoglycerol + tetradecenoate  (cytosol)
   Genes: 465 or 1262 or 2939

128. Lysophospholipase L2 (2-acylglycerophosphoglycerol, n-C14:0) (rxn08846_c0), EC 3.1.1.5
   H2O + 2-Acyl-sn-glycero-3-phosphoglycerol tetradecanoyl <-> H+ + Glycerophosphoglycerol + Myristic acid  (cytosol)
   Genes: 465 or 1262 or 2939

129. Lysophospholipase L2 (2-acylglycerophosphoglycerol, n-C18:1) (rxn08851_c0), EC 3.1.1.5
   H2O + 2-Acyl-sn-glycero-3-phosphoglycerol octadec-11-enoyl <-> H+ + Glycerophosphoglycerol + octadecenoate  (cytosol)
   Genes: 465 or 1262 or 2939

130. Lysophospholipase L1 (2-acylglycerophosphoglycerol, n-C12:0) (periplasm) (rxn08810_c0), EC 3.1.1.5
   H2O + 1-Acyl-sn-glycero-3-phosphoglycerol dodecanoyl <-> H+ + ddca + Glycerophosphoglycerol  (cytosol)
   Genes: 465 or 1262 or 2939

131. Lysophospholipase L1 (2-acylglycerophosphoglycerol, n-C14:0) (periplasm) (rxn08811_c0), EC 3.1.1.5
   H2O + 1-Acyl-sn-glycero-3-phosphoglycerol tetradecanoyl <-> H+ + Glycerophosphoglycerol + Myristic acid  (cytosol)
   Genes: 465 or 1262 or 2939

132. Lysophospholipase L1 (2-acylglycerophosphoglycerol, n-C18:1) (periplasm) (rxn08816_c0), EC 3.1.1.5
   H2O + 1-Acyl-sn-glycero-3-phosphoglycerol octadec-11-enoyl <-> H+ + Glycerophosphoglycerol + octadecenoate  (cytosol)
   Genes: 465 or 1262 or 2939

133. Lysophospholipase L2 (2-acylglycerophosphoglycerol, n-C16:1) (rxn08849_c0), EC 3.1.1.5
   H2O + 2-Acyl-sn-glycero-3-phosphoglycerol hexadec-9-enoyl <-> H+ + Glycerophosphoglycerol + hexadecenoate  (cytosol)
   Genes: 465 or 1262 or 2939

134. fatty-acid--CoA ligase (hexadecenoate), peroxisomal (rxn09450_c0)
   ATP + CoA + hexadecenoate -> PPi + AMP + Hexadecenoyl-CoA  (cytosol)
   Genes: 2502 or 3251 or 2279 or 2454 or 744 or 2455 or 781

135. Lysophospholipase L2 (2-acylglycerophosphoethanolamine, n-C16:1) (rxn08842_c0), EC 3.1.1.5
   H2O + 2-Acyl-sn-glycero-3-phosphoethanolamine hexadec-9-enoyl <-> H+ + Glycerophosphoethanolamine + hexadecenoate  (cytosol)
   Genes: 465 or 1262 or 2939

136. Lysophospholipase L1 (2-acylglycerophosphoethanolamine, n-C14:1) (periplasm) (rxn08805_c0), EC 3.1.1.5
   H2O + 1-Acyl-sn-glycero-3-phosphoethanolamine tetradec-7-enoyl <-> H+ + Glycerophosphoethanolamine + tetradecenoate  (cytosol)
   Genes: 465 or 1262 or 2939

137. fatty-acid--CoA ligase (octadecenoate) (rxn09448_c0)
   ATP + CoA + octadecenoate -> PPi + AMP + Octadecenoyl-CoA  (cytosol)
   Genes: 2502 or 3251 or 2279 or 2454 or 744 or 2455 or 781

138. aminopeptidase (rxn12637_c0), EC 3.4.13.18
   H2O + gly-asp-L <-> Glycine + L-Aspartate  (cytosol)
   Genes: 1614 or 1614 or 3567 or 2371 or 1948 or 977 or 3092 or 3178

139. Gly-Phe aminopeptidase (rxn12846_c0), EC 3.4.11.2
   H2O + Gly-Phe <-> Glycine + L-Phenylalanine  (cytosol)
   Genes: 1614 or 1614 or 3567 or 2371 or 1948 or 977 or 3092 or 3178

140. aminopeptidase (rxn12641_c0), EC 3.4.13.18
   H2O + L-alanylglycine <-> Glycine + L-Alanine  (cytosol)
   Genes: 1614 or 1614 or 3567 or 2371 or 1948 or 977 or 3092 or 3178

141. Gly-Try aminopeptidase (rxn12847_c0), EC 3.4.11.2
   H2O + Gly-Tyr <-> Glycine + L-Tyrosine  (cytosol)
   Genes: 1614 or 1614 or 3567 or 2371 or 1948 or 977 or 3092 or 3178

142. aminopeptidase (rxn12646_c0), EC 3.4.13.18
   H2O + Gly-Gln <-> Glycine + L-Glutamine  (cytosol)
   Genes: 1614 or 1614 or 3567 or 2371 or 1948 or 977 or 3092 or 3178

143. Gly-Cys aminopeptidase (rxn12844_c0), EC 3.4.11.2
   H2O + Gly-Cys <-> Glycine + L-Cysteine  (cytosol)
   Genes: 1614 or 1614 or 3567 or 2371 or 1948 or 977 or 3092 or 3178

144. methionyl aminopeptidase (rxn12634_c0)
   H2O + gly-glu-L <-> L-Glutamate + Glycine  (cytosol)
   Genes: 1614 or 1614 or 3567 or 2371 or 1948 or 977 or 3092 or 3178

145. 10-Formyltetrahydrofolate:L-glutamate ligase (ADP-forming) (rxn01210_c0), EC 6.3.2.12, 6.3.2.17
   ATP + L-Glutamate + 10-Formyltetrahydrofolate -> ADP + Phosphate + H+ + 10-Formyl-THF-L-glutamate  (cytosol)
   Genes: 2442 and 2442